# Teichoic acid biosynthesis - Arthrobacter sp. QXT-31
KEGG pathway arq00552
Organism: Arthrobacter sp. QXT-31 (Prokaryotes > Bacteria > Actinomycetota > Arthrobacter)
The steps and any description are KEGG's general ones. This genome's genes are matched to them by orthology.
Class: Metabolism > Glycan biosynthesis and metabolism

Teichoic acids (TAs) are a class of cell surface glycopolymers found in the cell wall of Gram-positive bacteria. They are anionic polymers consisting of glycerol phosphate (GroP) or ribitol phosphate (RboP) repeat units linked by phosphodiester bonds. There are two types of teichoic acids: wall teichoic acid (WTA), which is attached to peptidoglycan by a disaccharide linkage unit, and lipoteichoic acid (LTA), which is attached to the plasma membrane by the Glc-DAG anchor. The repat units of both WTA and LTA may further be modified by glycosyl residues and/or D-alanine esters, generating structural variations.

Reactions
- di-trans,poly-cis-Undecaprenyl diphosphate => di-trans,poly-cis-Undecaprenyl phosphate. di-trans,poly-cis-Undecaprenyl diphosphate + H2O <=> di-trans,poly-cis-Undecaprenyl phosphate + Orthophosphate (R05627, EC 3.6.1.27). Catalysed by undecaprenyl-diphosphatase: BWQ92_21090.
- UDP-N-acetyl-D-glucosamine + di-trans,poly-cis-Undecaprenyl phosphate => N-Acetyl-alpha-D-glucosaminyl-diphospho-ditrans,octacis-undecaprenol. UDP-N-acetyl-D-glucosamine + di-trans,poly-cis-Undecaprenyl phosphate <=> N-Acetyl-alpha-D-glucosaminyl-diphospho-ditrans,octacis-undecaprenol + UMP (R12859, EC 2.7.8.33). Catalysed by UDP-GlcNAc:undecaprenyl-phosphate/decaprenyl-phosphate GlcNAc-1-phosphate transferase: BWQ92_18460.
- N-Acetyl-alpha-D-glucosaminyl-diphospho-ditrans,octacis-undecaprenol + UDP-N-acetyl-D-mannosamine => N-Acetyl-beta-D-mannosaminyl-(1->4)-N-acetyl-alpha-D-glucosaminyl-diphospho-ditrans,octacis-undecaprenol. UDP-N-acetyl-D-mannosamine + N-Acetyl-alpha-D-glucosaminyl-diphospho-ditrans,octacis-undecaprenol <=> N-Acetyl-beta-D-mannosaminyl-(1->4)-N-acetyl-alpha-D-glucosaminyl-diphospho-ditrans,octacis-undecaprenol + UDP (R06129, EC 2.4.1.187). Catalysed by N-acetylglucosaminyldiphosphoundecaprenol N-acetyl-beta-D-mannosaminyltransferase: BWQ92_18450, BWQ92_15295.

Other genes on the map
- BWQ92_03850: transcriptional regulator [K01005; EC 2.7.8.-]
